Lipoic acid metabolism - Buchnera aphidicola Sg (Schizaphis graminum)
KEGG pathway bas00785
Organism: Buchnera aphidicola Sg (Schizaphis graminum) (Prokaryotes > Bacteria > Enterobacteria > Buchnera)
Projected from a reference pathway through KEGG orthologs, so not all of it need apply to this organism.
Class: Metabolism > Metabolism of cofactors and vitamins

Pyruvate oxidation, pyruvate => acetyl-CoA (module M00307, complete in this genome):
(1) Pyruvate + Thiamin diphosphate => 2-(alpha-Hydroxyethyl)thiamine diphosphate. Pyruvate + Thiamin diphosphate <=> 2-(alpha-Hydroxyethyl)thiamine diphosphate + CO2 (R00014, EC 1.2.4.1). Catalysed by pyruvate dehydrogenase E1 component: aceE (BUsg_199).
(2) 2-(alpha-Hydroxyethyl)thiamine diphosphate + Enzyme N6-(lipoyl)lysine <=> [Dihydrolipoyllysine-residue acetyltransferase] S-acetyldihydrolipoyllysine + Thiamin diphosphate (R03270, EC 1.2.4.1). Catalysed by pyruvate dehydrogenase E1 component: aceE.
(3) [Dihydrolipoyllysine-residue acetyltransferase] S-acetyldihydrolipoyllysine => Acetyl-CoA + Enzyme N6-(dihydrolipoyl)lysine. Acetyl-CoA + Enzyme N6-(dihydrolipoyl)lysine <=> CoA + [Dihydrolipoyllysine-residue acetyltransferase] S-acetyldihydrolipoyllysine (R02569, EC 2.3.1.12). Catalysed by pyruvate dehydrogenase E2 component (dihydrolipoyllysine-residue acetyltransferase): aceF (BUsg_200).
  Alternative to steps 1-3: Pyruvate => Acetyl-CoA. Pyruvate + CoA + NAD+ <=> Acetyl-CoA + CO2 + NADH + H+ (R00209, EC 1.2.1.104). Catalysed by pyruvate dehydrogenase E1 component: aceE; dihydrolipoyl dehydrogenase: lpdA (BUsg_201); pyruvate dehydrogenase E2 component (dihydrolipoyllysine-residue acetyltransferase): aceF.
(4) Enzyme N6-(dihydrolipoyl)lysine <=> Enzyme N6-(lipoyl)lysine. Enzyme N6-(dihydrolipoyl)lysine + NAD+ <=> Enzyme N6-(lipoyl)lysine + NADH + H+ (R07618, EC 1.8.1.4). Catalysed by dihydrolipoyl dehydrogenase: lpdA.

Lipoic acid biosynthesis, plants and bacteria, octanoyl-ACP => dihydrolipoyl-E2/H (module M00881, complete in this genome):
(1) Octanoyl-[acp] => [Lipoyl-carrier protein E2]-N6-octanoyl-L-lysine. Octanoyl-[acp] + Lipoyl-carrier protein E2 <=> [Lipoyl-carrier protein E2]-N6-octanoyl-L-lysine + Acyl-carrier protein (R12427, EC 2.3.1.181). Catalysed by lipoyl(octanoyl) transferase: lipB (BUsg_258).
(2) [Lipoyl-carrier protein E2]-N6-octanoyl-L-lysine => Enzyme N6-(dihydrolipoyl)lysine. [Lipoyl-carrier protein E2]-N6-octanoyl-L-lysine + [Fe-S] cluster scaffold protein carrying a [4Fe-4S]2+ cluster + 2 S-Adenosyl-L-methionine + 2 Reduced [2Fe-2S] ferredoxin + 8 H+ <=> Enzyme N6-(dihydrolipoyl)lysine + [Fe-S] cluster scaffold protein + 2 Hydrogen sulfide + 4 Fe2+ + 2 L-Methionine + 2 5'-Deoxyadenosine + 2 Oxidized [2Fe-2S] ferredoxin (R12423, EC 2.8.1.8). Catalysed by lipoyl synthase: lipA (BUsg_259).
(3) From the substrate of step 1: Octanoyl-[acp] => [Glycine cleavage system H]-N6-octanoyl-L-lysine. Octanoyl-[acp] + Glycine cleavage system H <=> [Glycine cleavage system H]-N6-octanoyl-L-lysine + Acyl-carrier protein (R12428, EC 2.3.1.181). Catalysed by lipoyl(octanoyl) transferase: lipB.
(4) [Glycine cleavage system H]-N6-octanoyl-L-lysine => Dihydrolipoylprotein. [Glycine cleavage system H]-N6-octanoyl-L-lysine + [Fe-S] cluster scaffold protein carrying a [4Fe-4S]2+ cluster + 2 S-Adenosyl-L-methionine + 2 Reduced [2Fe-2S] ferredoxin + 8 H+ <=> Dihydrolipoylprotein + [Fe-S] cluster scaffold protein + 2 Hydrogen sulfide + 4 Fe2+ + 2 L-Methionine + 2 5'-Deoxyadenosine + 2 Oxidized [2Fe-2S] ferredoxin (R12424, EC 2.8.1.8). Catalysed by lipoyl synthase: lipA.

Further reactions:
  Dihydrolipoylprotein <=> Lipoylprotein. Dihydrolipoylprotein + NAD+ <=> Lipoylprotein + NADH + H+ (R03815, EC 1.8.1.4). Catalysed by dihydrolipoyl dehydrogenase: lpdA.
  2-Oxoglutarate + Thiamin diphosphate => 3-Carboxy-1-hydroxypropyl-ThPP. 2-Oxoglutarate + Thiamin diphosphate <=> 3-Carboxy-1-hydroxypropyl-ThPP + CO2 (R00621, EC 1.2.4.2). Catalysed by 2-oxoglutarate dehydrogenase E1 component: sucA (BUsg_292).
  3-Carboxy-1-hydroxypropyl-ThPP + Enzyme N6-(lipoyl)lysine <=> [Dihydrolipoyllysine-residue succinyltransferase] S-succinyldihydrolipoyllysine + Thiamin diphosphate (R03316, EC 1.2.4.2). Catalysed by 2-oxoglutarate dehydrogenase E1 component: sucA.
  [Dihydrolipoyllysine-residue succinyltransferase] S-glutaryldihydrolipoyllysine => Enzyme N6-(dihydrolipoyl)lysine + Glutaryl-CoA. Glutaryl-CoA + Enzyme N6-(dihydrolipoyl)lysine <=> CoA + [Dihydrolipoyllysine-residue succinyltransferase] S-glutaryldihydrolipoyllysine (R02571, EC 2.3.1.61). Catalysed by 2-oxoglutarate dehydrogenase E2 component (dihydrolipoamide succinyltransferase): sucB (BUsg_293).
  [Dihydrolipoyllysine-residue succinyltransferase] S-succinyldihydrolipoyllysine => Succinyl-CoA + Enzyme N6-(dihydrolipoyl)lysine. Succinyl-CoA + Enzyme N6-(dihydrolipoyl)lysine <=> CoA + [Dihydrolipoyllysine-residue succinyltransferase] S-succinyldihydrolipoyllysine (R02570, EC 2.3.1.61). Catalysed by 2-oxoglutarate dehydrogenase E2 component (dihydrolipoamide succinyltransferase): sucB.

Modules complete in this genome:
  Pyruvate oxidation, pyruvate => acetyl-CoA (M00307)
  Lipoic acid biosynthesis, plants and bacteria, octanoyl-ACP => dihydrolipoyl-E2/H (M00881)
